PWY-8425 in an organism or community that the file does not name
Subsystem of GCA_025147485.1 (dienerlab/2026_strain_course), a genome-scale metabolic model of an organism or community that the file does not name. It holds 9 reactions and 1 gene.

reaction | equation | compartment | EC | gene rule | PMID
(3R)-3-Hydroxyacyl-CoA:NADP+ oxidoreductase | NADP + (R)-3-Hydroxyacyl-CoA <-> H+ + NADPH + 3-Oxoacyl-CoA | cytosol | 1.1.1.36 | CP102263_1_3737 | -
3_Hydroxybutyryl_CoA_reductase | NAD + M_3_Hydroxybutyryl_CoA <-> 2 H+ + NADH + Acetoacetyl-CoA | cytosol | 1.1.1.36 | CP102263_1_3737 | -
(R)-3-Hydroxybutanoyl-CoA:NADP+ oxidoreductase | H+ + NADPH + Acetoacetyl-CoA -> NADP + (R)-3-Hydroxybutanoyl-CoA | cytosol | 1.1.1.36 | CP102263_1_3737 | -
(S)-3-Hydroxybutanoyl-CoA:NADP+ oxidoreductase | 2 H+ + NADPH + Acetoacetyl-CoA -> NADP + 3-Hydroxybutanoyl-CoA | cytosol | 1.1.1.36 | CP102263_1_3737 | -
(3R)-3-Hydroxyacyl-CoA:NADP+ oxidoreductase | H+ + NADPH + 3-Oxodecanoyl-CoA <-> NADP + (R)-Hydroxydecanoyl-CoA | cytosol | 1.1.1.36 | CP102263_1_3737 | -
(R)-Hydroxyacyl-CoA:NADP oxidoreductase | H+ + NADPH + 3-Oxododecanoyl-CoA <-> NADP + (R)-3-Hydroxydodecanoyl-CoA | cytosol | 1.1.1.36 | CP102263_1_3737 | -
(3R)-3-Hydroxyacyl-CoA:NADP+ oxidoreductase | H+ + NADPH + 3-Oxotetradecanoyl-CoA <-> NADP + (R)-3-hydroxytetradecanoyl-coa | cytosol | 1.1.1.36 | CP102263_1_3737 | -
(3R)-3-Hydroxyacyl-CoA:NADP+ oxidoreductase | H+ + NADPH + 3-Oxohexanoyl-CoA <-> NADP + (R)-Hydroxyhexanoyl-CoA | cytosol | 1.1.1.36 | CP102263_1_3737 | -
(3R)-3-Hydroxyacyl-CoA:NADP+ oxidoreductase | H+ + NADPH + 3-Oxooctanoyl-CoA <-> NADP + (R)-Hydroxyoctanoyl-CoA | cytosol | 1.1.1.36 | CP102263_1_3737 | -